One subsystem of Brachypodium_distachyon_SEED_model (dengxiao01/model_contorl), a genome-scale metabolic model of Brachypodium distachyon: 3 reactions and 9 genes.
The model file names no subsystems; reactions are grouped by the subsystem or pathway that their identifiers have in BiGG, VMH, KEGG or MetaCyc, so a group may be only a fragment of its pathway.

- ATP + CoA + Decanoate => PPi + AMP + H+ + Decanoyl-CoA in the stroma_0. fatty-acid--CoA ligase (decanoate), peroxisomal (EC 6.2.1.3), encoded by Bradi4g41590.2 or Bradi1g48780.1 or Bradi2g45460.1 or Bradi3g03730.1 or Bradi4g26610.1 or Bradi4g16280.2 or Bradi4g44540.1 or Bradi4g42950.1 or Bradi4g08820.1.
- ATP + CoA + Decanoate => PPi + AMP + H+ + Decanoyl-CoA in the endoplasmic_Reticulum_0. fatty-acid--CoA ligase (decanoate), peroxisomal (EC 6.2.1.3), encoded by Bradi4g41590.2 or Bradi1g48780.1 or Bradi2g45460.1 or Bradi3g03730.1 or Bradi4g26610.1 or Bradi4g16280.2 or Bradi4g44540.1 or Bradi4g42950.1 or Bradi4g08820.1.
- ATP + CoA + Decanoate => PPi + AMP + H+ + Decanoyl-CoA in the peroxisome_0. fatty-acid--CoA ligase (decanoate), peroxisomal (EC 6.2.1.3), encoded by Bradi4g41590.2 or Bradi1g48780.1 or Bradi2g45460.1 or Bradi3g03730.1 or Bradi4g26610.1 or Bradi4g16280.2 or Bradi4g44540.1 or Bradi4g42950.1 or Bradi4g08820.1.

Subsystem: fatty acid salvage